ecoli_k12_genome (kshitijtandon/fisabio-gapseq-workshop): S-adenosyl-L-methionine salvage I
Organism: an organism or community that the file does not name
10 reactions and 5 genes.

1. S-Adenosyl-L-homocysteine homocysteinylribohydrolase (rxn00143_c0), EC 3.2.2.9
   H2O + S-Adenosyl-homocysteine ⇌ Adenine + S-Ribosylhomocysteine  (cytosol)
   Genes: NP_414701.1

2. Methylthioadenosine methylthioribohydrolase (rxn01021_c0), EC 3.2.2.9, 3.2.2.16
   H2O + 5-Methylthioadenosine ⇌ Adenine + 5-Methylthio-D-ribose  (cytosol)
   Genes: NP_414701.1

3. 5'-deoxyadenosine nuclosidase (rxn08013_c0), EC 3.2.2.9
   H2O + 5'-Deoxyadenosine ⇌ Adenine + 5'-deoxyribose  (cytosol)
   Genes: NP_414701.1

4. 5'-deoxyadenosine nuclosidase (rxn13649_c0), EC 3.2.2.9
   H2O + 5'-Deoxyadenosine ⇌ Adenine + 5-Deoxy-D-ribose  (cytosol)
   Genes: NP_414701.1

5. S-(5-deoxy-D-ribos-5-yl)-L-homocysteine homocysteine-lyase (rxn00955_c0), EC 4.4.1.21, 3.13.1.2
   H2O + S-Ribosylhomocysteine ⇌ Homocysteine + D-Ribose  (cytosol)
   Genes: NP_417172.1

6. 5-Methyltetrahydropteroyltri-L-glutamate:L-homocysteine S-methyltransferase (rxn03052_c0), EC 2.1.1.14
   Homocysteine + 5-Methyltetrahydropteroyltri-L-glutamate → L-Methionine + Tetrahydropteroyltri-L-glutamate  (cytosol)
   Genes: NP_418273.1

7. ATP:L-methionine S-adenosyltransferase (rxn00126_c0), EC 2.5.1.6, 2.4.2.13
   H2O + ATP + L-Methionine → PPi + Phosphate + H+ + S-Adenosyl-L-methionine  (cytosol)
   Genes: NP_417417.1

8. 5-methyltetrahydropteroyltri-L-glutamate:L-selenohomocysteine Se-methyltransferase (rxn16206_c0), EC 2.1.1.14
   5-Methyltetrahydropteroyltri-L-glutamate + Selenohomocysteine ⇌ Tetrahydropteroyltri-L-glutamate + Selenomethionine  (cytosol)
   Genes: NP_418273.1 or NP_418443.1

9. ATP:L-selenomethione S-adenosyltransferase (rxn03264_c0), EC 2.5.1.6, 2.4.2.13
   H2O + ATP + Selenomethionine → PPi + Phosphate + H+ + Se-Adenosylselenomethionine  (cytosol)
   Genes: NP_417417.1

10. S-ribosylhomocysteine lyase (rxn05958_c0), EC 4.4.1.21, 3.13.1.2
   S-Ribosylhomocysteine ⇌ Homocysteine + 4-5-dihydroxy-2-3-pentanedione  (cytosol)
   Genes: NP_417172.1